Aminobenzoate degradation in Thermococcus barophilus (strain DSM 11836 / MP)
Subsystem of Path2Models BMID000000140688, a genome-scale metabolic model of Thermococcus barophilus (strain DSM 11836 / MP). It holds 3 reactions and 3 genes.
The model assigns no subsystems; reactions are grouped by the KEGG pathway of their KEGG reaction, so a group may be only a fragment of its pathway. Arrows are two-way because the pipeline did not curate directions.

- H2O + 4-nitrophenyl phosphate ⇌ H(+) + 4-nitrophenolate + phosphate in the intracellular. 4-Nitrophenyl phosphate phosphohydrolase (EC 3.1.3.1, 3.1.3.2, 3.1.3.41), encoded by TERMP_RS10550 [TERMP_02131]. KEGG R03024.
- H2O + Benzoyl phosphate ⇌ 2 H(+) + benzoate + phosphate in the intracellular. Benzoyl phosphate phosphohydrolase (EC 3.6.1.7), encoded by TERMP_RS07565 [TERMP_01528]. KEGG R01421.
- H2O + benzamide ⇌ NH4(+) + benzoate in the intracellular. Acylamide aminohydrolase (EC 3.5.1.13, 3.5.1.4, 3.5.5.1), encoded by TERMP_RS00145 [TERMP_00030]. KEGG R05590.